AGORA2 Staphylococcus epidermidis VCU128: Sphingolipid metabolism
Organism: Staphylococcus epidermidis VCU128
3 reactions and 3 genes.

- H2O + sphingomyelin betaine => choline phosphate(1-) + N-acylsphingosine + H+ in the cytosol. Sphingomyelin Phosphodiesterase (EC 3.1.4.12), encoded by SEVCU128_RS08335 or SEVCU128_RS09685.
- Phosphodimethylethanolamine + S-Adenosyl-L-methionine <=> S-Adenosyl-L-homocysteine + choline phosphate(1-) in the cytosol. S-Adenosyl-L-Methionine:Phosphodimethylethanolamine N-Methyltransferase (EC 2.1.1.103), encoded by WP_002490626.1.
- N-methylethanolaminium phosphate(1-) + S-Adenosyl-L-methionine <=> Phosphodimethylethanolamine + S-Adenosyl-L-homocysteine + 2 H+ in the cytosol. S-Adenosyl-L-Methionine:Methylethanolamine Phosphate N-Methyltransferase (EC 2.1.1.103), encoded by WP_002490626.1.